bsubtilis (hollowjellyfish0405/GEM-Analysis-gapseq-AlphaGEM-Zebrafish): L-aspartate degradation II
Organism: an organism or community that the file does not name
8 reactions and 6 genes.

reaction | equation | compartment | EC | gene rule | PMID
rxn00248_c0: (S)-malate:NAD+ oxidoreductase | NAD + L-Malate ⇌ H+ + NADH + Oxaloacetate | cytosol | 1.1.1.37 | sp_P49814_P49814 | -
rxn00260_c0: L-Aspartate:2-oxoglutarate aminotransferase | 2-Oxoglutarate + L-Aspartate ⇌ L-Glutamate + Oxaloacetate | cytosol | 2.6.1.1 | sp_P16524_P16524 or sp_P53001_P53001 or sp_Q795M6_Q795M6 | -
rxn00493_c0: L-Phenylalanine:2-oxoglutarate aminotransferase | 2-Oxoglutarate + L-Phenylalanine ⇌ L-Glutamate + Phenylpyruvate | cytosol | 2.6.1.57 | sp_O31665_O31665 or sp_P16524_P16524 or sp_P39643_P39643 or sp_P53001_P53001 or sp_Q795M6_Q795M6 | -
rxn00527_c0: L-Tyrosine:2-oxoglutarate aminotransferase | 2-Oxoglutarate + L-Tyrosine ⇌ L-Glutamate + p-hydroxyphenylpyruvate | cytosol | 2.6.1.57 | sp_O31665_O31665 or sp_P16524_P16524 or sp_P39643_P39643 or sp_P53001_P53001 or sp_Q795M6_Q795M6 | -
rxn00647_c0: L-Cysteine:2-oxoglutarate aminotransferase | 2-Oxoglutarate + L-Cysteine ⇌ L-Glutamate + Mercaptopyruvate | cytosol | 2.6.1.1 | sp_P16524_P16524 or sp_P53001_P53001 or sp_Q795M6_Q795M6 | -
rxn01757_c0: L-Cysteate:2-oxoglutarate aminotransferase | 2-Oxoglutarate + L-Cysteate ⇌ L-Glutamate + 3-Sulfopyruvate | cytosol | 2.6.1.1 | sp_P16524_P16524 or sp_P53001_P53001 or sp_Q795M6_Q795M6 | -
rxn01906_c0: 3-Sulfino-L-alanine:2-oxoglutarate aminotransferase | 2-Oxoglutarate + 3-Sulfinoalanine ⇌ L-Glutamate + 3-Sulfinopyruvate | cytosol | 2.6.1.1 | sp_P16524_P16524 or sp_P53001_P53001 or sp_Q795M6_Q795M6 | -
rxn15507_c0: L-erythro-4-Hydroxyglutamate:2-oxoglutarate aminotransferase | 2-Oxoglutarate + (2S,4R)-2-amino-4-hydroxypentanedioate ⇌ L-Glutamate + (2R)-2-hydroxy-4-oxopentanedioate | cytosol | 2.6.1.1 | sp_P16524_P16524 or sp_P53001_P53001 or sp_Q795M6_Q795M6 | -